Glycosaminoglycan degradation in Rhizobium leguminosarum bv. trifolii (strain WSM1325)
Subsystem of Path2Models BMID000000141891, a genome-scale metabolic model of Rhizobium leguminosarum bv. trifolii (strain WSM1325). It holds 2 reactions and 2 genes.
The model assigns no subsystems; reactions are grouped by the KEGG pathway of their KEGG reaction, so a group may be only a fragment of its pathway. Arrows are two-way because the pipeline did not curate directions.

1. R07809_c, EC 3.2.1.52
   H2O + MNXM9280 ⇌ N-acetyl-D-galactosamine + MNXM9325  (intracellular)
   Genes: Rleg_3756 or Rleg_6613

2. R07810_c, EC 3.2.1.52
   H2O + MNXM7904 ⇌ N-acetyl-D-galactosamine + MNXM9325  (intracellular)
   Genes: Rleg_3756 or Rleg_6613

Genes: Rleg_3756, Rleg_6613